Organism: Bos taurus
Category: Metabolic

Summary:
A triglyceride (TG, triacylglycerol, TAG, or triacylglyceride) is an ester derived from glycerol and three fatty acids. Triglycerides are the main constituents of body fat in humans and other animals, as well as vegetable fat. They are also present in the blood to enable the bidirectional transference of adipose fat and blood glucose from the liver, and are a major component of human skin oils (Wikipedia). De novo biosynthesis of triglycerides is also known as the phosphatidic acid pathway, and it is mainly associated with the liver and adipose tissue. All membrane-localized enzymes are coloured dark green in the image. First, dihydroxyacetone phosphate (or glycerone phosphate) from glycolysis is used by the cytosolic enzyme glycerol-3-phosphate dehydrogenase [NAD(+)] to synthesize sn-glycerol 3-phosphate. Second, the mitochondrial outer membrane enzyme glycerol-3-phosphate acyltransferase esterifies an acyl-group to the sn-1 position of sn-glycerol 3-phosphate to form 1-acyl-sn-glycerol 3-phosphate (lysophosphatidic acid or LPA). The next three steps are localized to the endoplasmic reticulum membrane. The enzyme 1-acyl-sn-glycerol-3-phosphate acyltransferase converts LPA into phosphatidic acid (1,2-diacyl-sn-glycerol 3-phosphate) by esterifying an acyl-group to the sn-2 position of the glycerol backbone. Next, magnesium-dependent phosphatidate phosphatase catalyzes the conversion of phosphatidic acid into diacylglycerol. Last, the enzyme diacylglycerol O-acyltransferase synthesizes triacylglycerol from diacylglycerol and a fatty acyl-CoA.

Proteins:
Glycerol-3-phosphate dehydrogenase [NAD(+)], cytoplasmic (GPD1, Q5EA88); Dihydroxyacetone phosphate acyltransferase (GNPAT, A4IF87); Lipin 1 (LPIN1, E1BPE8); Diacylglycerol O-acyltransferase 1 (DGAT1, Q8MK44); 1-acyl-sn-glycerol-3-phosphate acyltransferase alpha (AGPAT1, Q95JH2)

Metabolites:
Adrenoyl-CoA; Coenzyme A; DG(14:1(9Z)/18:0/0:0); Dihydroxyacetone phosphate; Glycerol 3-phosphate; Hydrogen Ion; LPA(14:1(9Z)/0:0); Myristoleoyl-CoA; NAD; NADH; PA(14:1(9Z)/18:0); Phosphate; Stearoyl-CoA; TG(14:1(9Z)/18:0/22:4(7Z,10Z,13Z,16Z)); Water

Reactions and transport:
1. NADH + Dihydroxyacetone phosphate + Hydrogen Ion => NAD + Glycerol 3-phosphate; catalysed by Glycerol-3-phosphate dehydrogenase [NAD(+)], cytoplasmic (GPD1)
2. Myristoleoyl-CoA + Glycerol 3-phosphate => Coenzyme A + LPA(14:1(9Z)/0:0); catalysed by Dihydroxyacetone phosphate acyltransferase (GNPAT)
3. Transport: LPA(14:1(9Z)/0:0) [Mitochondrial Outer Membrane] => LPA(14:1(9Z)/0:0) [Endoplasmic Reticulum Membrane]
4. Stearoyl-CoA + LPA(14:1(9Z)/0:0) => Coenzyme A + PA(14:1(9Z)/18:0); catalysed by 1-acyl-sn-glycerol-3-phosphate acyltransferase alpha (AGPAT1)
5. Water + PA(14:1(9Z)/18:0) => DG(14:1(9Z)/18:0/0:0) + Phosphate; catalysed by Lipin 1 (LPIN1)
6. DG(14:1(9Z)/18:0/0:0) + Adrenoyl-CoA => Coenzyme A + TG(14:1(9Z)/18:0/22:4(7Z,10Z,13Z,16Z)); catalysed by Diacylglycerol O-acyltransferase 1 (DGAT1)

Linked pathways:
Glycolysis via Dihydroxyacetone phosphate

Pathway: De Novo Triacylglycerol Biosynthesis TG(14:1(9Z)/18:0/22:4(7Z,10Z,13Z,16Z)) (SMP0073211, PW074227)